116085.174 (emmamglass/ProbioticsAndWomensHealth): Purine metabolism
Organism: Pseudocoprococcus catus
72 reactions and 120 genes.
The model file names no subsystems; reactions are grouped by the subsystem or pathway that their identifiers have in BiGG, VMH, KEGG or MetaCyc, so a group may be only a fragment of its pathway.
The model names genes by KEGG entries, such as cct:CC1_24770. These are probably homologs, not this organism's own genes.

1. Gtp Diphosphokinase, EC 2.7.6.5
   ATP + GTP <=> AMP + Guanosine 5'-triphosphate,3'-diphosphate + 2 H+  (cytosol)
   Genes: cct:CC1_24770 or cct:CC1_33110 or cct:CC1_24980 or blau:DQQ01_02730

2. Guanosine-5'-Triphosphate,3'-Diphosphate Pyrophosphatase, EC 3.6.1.11, 3.6.1.40
   H2O + Guanosine 5'-triphosphate,3'-diphosphate => Phosphate + H+ + Guanosine 3',5'-bis(diphosphate)  (cytosol)
   Genes: cct:CC1_16530

3. Guanosine-3',5'-bis(diphosphate) 3'-pyrophosphohydrolase, EC 3.1.7.2
   Guanosine 3',5'-bis(diphosphate) + H2O => GDP + PPi  (cytosol)
   Genes: cct:CC1_24770 or ral:Rumal_2551 or fsu:Fisuc_1202

4. Phosphoribosylaminoimidazole-Succinocarboxamide Synthetase, EC 6.3.2.6
   L-Aspartate + 5'-Phosphoribosyl-4-carboxy-5-aminoimidazole + ATP => SAICAR + ADP + Phosphate + 2 H+  (cytosol)
   Genes: cct:CC1_03330

5. 6-N-(1,2-Dicarboxyethyl)Amp Amp-Lyase, EC 4.3.2.2
   SAICAR <=> Fumarate + AICAR  (cytosol)
   Genes: cct:CC1_03350

6. 6-N-(1,2-dicarboxyethyl)AMP AMP-lyase, EC 4.3.2.2
   Adenylosuccinate <=> AMP + Fumarate  (cytosol)
   Genes: cct:CC1_03350

7. 10-Formyltetrahydrofolate:5'-phosphoribosyl-5-amino-4-, EC 2.1.2.3
   10-Formyltetrahydrofolate + AICAR <=> FAICAR + Tetrahydrofolate  (cytosol)
   Genes: cct:CC1_15770

8. Phosphoribosylglycinamide Formyltransferase, EC 2.1.2.2
   10-Formyltetrahydrofolate + GAR <=> H+ + Tetrahydrofolate + N-Formyl-GAR  (cytosol)
   Genes: cct:CC1_29320

9. Phosphoribosylformylglycinamidine Synthase, EC 6.3.5.3
   H2O + ATP + L-Glutamine + N-Formyl-GAR => ADP + Phosphate + L-Glutamate + H+ + 5'-Phosphoribosylformylglycinamidine  (cytosol)
   Genes: cct:CC1_33390

10. Phosphoribosylformylglycinamidine Cyclo-Ligase, EC 6.3.3.1
   ATP + 5'-Phosphoribosylformylglycinamidine <=> ADP + Phosphate + H+ + AIR  (cytosol)
   Genes: bpro:PMF13cell1_05378 or cct:CC1_29310 or erm:EYR00_11420 or clt:CM240_2724

11. 5-Amino-1-(5-Phospho-D-Ribosyl)Imidazole:Carbon-Dioxide Ligase (Adp-Forming), EC 6.3.4.18
   AIR + ATP + H2CO3 => 5-phosphoribosyl-5-carboxyaminoimidazole + ADP + Phosphate + 2 H+  (cytosol)
   Genes: cct:CC1_29280

12. IMP 1,2-hydrolase (decyclizing), EC 2.1.2.3, 3.5.4.10
   FAICAR => H2O + IMP  (cytosol)
   Genes: cct:CC1_15770 or cct:CC1_15760

13. IMP dehydrogenase, EC 1.1.1.205
   H2O + NAD + IMP <=> NADH + H+ + XMP  (cytosol)
   Genes: cct:CC1_20330 or aex:Astex_2653 or gfl:GRFL_0494

14. Xanthosine 5'-Phosphate Phosphohydrolase, EC 3.1.3.5
   H2O + XMP => Phosphate + Xanthosine  (cytosol)
   Genes: gpa:GPA_27650 or cct:CC1_20030 or mdv:C5Q96_06450 or cct:CC1_31940 or csh:Closa_3590 or bpro:PMF13cell1_04066 or elm:ELI_2095 or bana:BARAN1_0251

15. RXN0-363, EC 3.2.2.1, 3.2.2.8
   H2O + Xanthosine <=> D-Ribose + XAN  (cytosol)
   Genes: byl:A4V09_16655

16. Xanthosine:Orthophosphate Ribosyltransferase, EC 2.4.2.-, 2.4.2.1
   XAN + Ribose 1-phosphate => Xanthosine + Phosphate  (cytosol)
   Genes: cct:CC1_00790 or ols:Olsu_1422

17. Xanthine Dehydrogenase, EC 1.1.1.204, 1.17.1.4
   H2O + NAD + XAN <=> Urate + NADH + H+  (cytosol)
   Genes: lacy:A4V08_05790 or bsu:BSU32510 or dps:DP2533 or mta:Moth_1999 or cct:CC1_24580 or mesm:EJ066_28520 or dor:Desor_4314 or cct:CC1_24540 or cct:CC1_24550

18. Hypoxanthine:Nad+ Oxidoreductase, EC 1.17.1.4
   H2O + NAD + HYXN <=> NADH + H+ + XAN  (cytosol)
   Genes: lacy:A4V08_05790 or bsu:BSU32510 or dps:DP2533 or mta:Moth_1999 or cct:CC1_24580 or mesm:EJ066_28520 or dor:Desor_4314 or cct:CC1_24540 or cct:CC1_24550

19. Xmp:Pyrophosphate Phosphoribosyltransferase, EC 2.4.2.22, 2.4.2.8
   PRPP + XAN => PPi + H+ + XMP  (cytosol)
   Genes: cct:CC1_10830 or cct:CC1_16940

20. Gmp Synthetase, EC 6.3.4.1, 6.3.5.2
   ATP + NH3 + XMP => PPi + AMP + 3 H+ + GMP  (cytosol)
   Genes: cct:CC1_31070 or cct:CC1_31900

21. Guanylate Kinase, EC 2.7.4.8
   ATP + H+ + GMP <=> ADP + GDP  (cytosol)
   Genes: cct:CC1_23500 or cct:CC1_05040

22. 5'-AMP nucleotidase, EC 3.1.3.5
   H2O + GMP <=> Phosphate + Guanosine  (cytosol)
   Genes: gpa:GPA_27650 or cct:CC1_20030 or mdv:C5Q96_06450 or cct:CC1_31940 or csh:Closa_3590 or bpro:PMF13cell1_04066 or elm:ELI_2095 or bana:BARAN1_0251

23. Guanosine ribohydrolase, EC 3.2.2.1
   H2O + Guanosine <=> Guanine + beta-D-Ribofuranose  (cytosol)
   Genes: byl:A4V09_16655

24. Deoxyguanosine:orthophosphate ribosyltransferase, EC 2.4.2.1, 2.4.2.4
   Guanine + deoxyribose-1-phosphate => Deoxyguanosine + Phosphate  (cytosol)
   Genes: cct:CC1_00790 or ols:Olsu_1422

25. dGTP triphosphohydrolase, EC 3.1.5.1
   H2O + dGTP <=> Deoxyguanosine + H+ + Triphosphate  (cytosol)
   Genes: cct:CC1_16700

26. Purine Nucleoside Phosphorylase, EC 2.4.2.1, 2.4.2.15
   Guanine + Ribose 1-phosphate => Guanosine + Phosphate  (cytosol)
   Genes: cct:CC1_00790 or ols:Olsu_1422

27. Guanine Deaminase, EC 3.5.4.3
   H2O + H+ + Guanine => NH3 + XAN  (cytosol)
   Genes: bse:Bsel_0248 or cct:CC1_24560 or cct:CC1_00160 or cml:BN424_3207

28. Diphosphate 5-Phospho-Alpha-D-Ribosyltransferase, EC 2.4.2.22, 2.4.2.7, 2.4.2.8
   PRPP + Guanine => PPi + H+ + GMP  (cytosol)
   Genes: cct:CC1_10830 or syf:Synpcc7942_2454 or cct:CC1_24780 or cct:CC1_16940

29. Inosinase, EC 3.2.2.1, 3.2.2.2
   H2O + Inosine <=> HYXN + beta-D-Ribofuranose  (cytosol)
   Genes: byl:A4V09_16655

30. Inosine:Phosphate Alpha-D-Ribosyltransferase, EC 2.4.2.1, 2.4.2.15
   HYXN + Ribose 1-phosphate => Inosine + Phosphate  (cytosol)
   Genes: cct:CC1_00790 or ols:Olsu_1422

31. 5'-AMP nucleotidase, EC 3.1.3.5, 3.1.3.99
   H2O + IMP <=> Phosphate + Inosine  (cytosol)
   Genes: gpa:GPA_27650 or cct:CC1_20030 or mdv:C5Q96_06450 or cct:CC1_31940 or csh:Closa_3590 or bpro:PMF13cell1_04066 or elm:ELI_2095 or bana:BARAN1_0251

32. Deoxyinosine:orthophosphate ribosyltransferase, EC 2.4.2.1, 2.4.2.4
   HYXN + deoxyribose-1-phosphate => Deoxyinosine + Phosphate  (cytosol)
   Genes: cct:CC1_00790 or ols:Olsu_1422

33. Adenine aminohydrolase, EC 3.5.4.2
   H2O + H+ + Adenine <=> NH3 + HYXN  (cytosol)
   Genes: cct:CC1_24650 or cct:CC1_29600

34. Hypoxanthine Phosphoribosyltransferase, EC 2.4.2.8
   PRPP + HYXN => PPi + H+ + IMP  (cytosol)
   Genes: cct:CC1_10830

35. ADENYLOSUCCINATE-SYNTHASE-RXN, EC 6.3.4.4
   GTP + L-Aspartate + IMP => Adenylosuccinate + Phosphate + GDP + 2 H+  (cytosol)
   Genes: cct:CC1_14630

36. N-Ribosyladenine Ribohydrolase, EC 3.2.2.1, 3.2.2.7
   H2O + Adenosine <=> Adenine + beta-D-Ribofuranose  (cytosol)
   Genes: byl:A4V09_16655

37. Purine Nucleoside Phosphorylase, EC 2.4.2.1
   Adenosine + Phosphate <=> Adenine + Ribose 1-phosphate  (cytosol)
   Genes: cct:CC1_00790 or ols:Olsu_1422

38. Deoxyadenosine:orthophosphate ribosyltransferase, EC 2.4.2.1
   Adenine + deoxyribose-1-phosphate => Deoxyadenosine + Phosphate  (cytosol)
   Genes: cct:CC1_00790 or ols:Olsu_1422

39. ADENPRIBOSYLTRAN-RXN, EC 2.4.2.7, 2.4.2.8
   PRPP + Adenine => PPi + AMP + H+  (cytosol)
   Genes: cct:CC1_10830 or syf:Synpcc7942_2454 or cct:CC1_24780

40. GMP synthase, EC 6.3.5.2
   H2O + ATP + L-Glutamine + XMP => PPi + AMP + L-Glutamate + 3 H+ + GMP  (cytosol)
   Genes: cct:CC1_31070 or cct:CC1_31900

41. Adenylate Cyclase, Nucleus, EC 4.6.1.1
   ATP => cAMP + PPi + H+  (cytosol)
   Genes: lfs:HFV01_24045 or ter:Tery_3412 or oac:Oscil6304_3947 or pht:BLM14_18440 or msl:Msil_1887 or aba:Acid345_2395 or moc:BB934_28650 or lbo:LBWT_16550 or noh:G5V57_17540 or pser:ABRG53_0221 or beba:BWI17_07395 or mic:Mic7113_5472 or abac:LuPra_00042 or len:LEP3755_10520 or dwd:DSCW_13720 or bof:FQV39_14950 or mic:Mic7113_4163 or arp:NIES39_E02730 or mlg:CWB41_11695 or rhl:LPU83_pLPU83d0820 or cct:CC1_00930 or rga:RGR602_CH00817

42. Adenosine 3',5'-Phosphate 5'-Nucleotidohydrolase, Nucleus, EC 3.1.4.17, 3.1.4.53
   H2O + cAMP => AMP + H+  (cytosol)
   Genes: aba:Acid345_4744 or ccoh:SAMEA4530647_0482 or nga:Ngar_c25140

43. Guanylate Cyclase, Nucleus, EC 4.6.1.1, 4.6.1.2
   GTP => cGMP + PPi + H+  (cytosol)
   Genes: lfs:HFV01_24045 or ter:Tery_3412 or oac:Oscil6304_3947 or pht:BLM14_18440 or msl:Msil_1887 or aba:Acid345_2395 or moc:BB934_28650 or lbo:LBWT_16550 or noh:G5V57_17540 or pser:ABRG53_0221 or beba:BWI17_07395 or mic:Mic7113_5472 or abac:LuPra_00042 or len:LEP3755_10520 or dwd:DSCW_13720 or bof:FQV39_14950 or mic:Mic7113_4163 or arp:NIES39_E02730 or mlg:CWB41_11695 or rhl:LPU83_pLPU83d0820 or cct:CC1_00930 or rga:RGR602_CH00817

44. Sulfate Adenylyltransferase, EC 2.7.7.4
   APS + PPi => Sulfate + ATP  (cytosol)
   Genes: brk:CWS35_01960 or cck:Ccar_10415 or fil:BN1229_v1_3587 or xau:Xaut_1400 or tmo:TMO_0687 or ksc:CD178_02331 or age:AA314_06455 or rpb:RPB_1042

45. Adenylylsulfate Kinase, EC 2.7.1.25
   ATP + APS <=> 3-phosphoadenylylsulfate + ADP + H+  (cytosol)
   Genes: brk:CWS35_01960 or cck:Ccar_10415 or fil:BN1229_v1_3587 or xau:Xaut_1400 or tmo:TMO_0687 or ksc:CD178_02331 or age:AA314_06455 or rpb:RPB_1042

46. Glutamine Ribosylpyrophosphate 5-Phosphate Amidotransferase, EC 2.4.2.14
   H2O + L-Glutamine + PRPP => 5-Phosphoribosylamine + PPi + L-Glutamate + H+  (cytosol)
   Genes: cct:CC1_29300 or cct:CC1_03340

47. Phosphoribosylglycinamide Synthetase, EC 6.3.4.13
   ATP + Glycine + 5-Phosphoribosylamine => ADP + Phosphate + H+ + GAR  (cytosol)
   Genes: cct:CC1_29330 or aae:aq_742

48. 2'-Deoxyguanosine 5'-diphosphate:oxidized-thioredoxin, EC 1.17.4.1
   GDP + trdrd <=> dGDP + H2O + trdox  (cytosol)
   Genes: ddl:Desdi_0256 or cab:CAB745 or sox:TM7x_00225 or saf:SULAZ_0115

49. Dgmp Phosphotransferase, EC 2.7.4.12, 2.7.4.8
   ATP + H+ + dGMP <=> ADP + dGDP  (cytosol)
   Genes: cct:CC1_23500 or cct:CC1_05040

50. dATP:pyruvate O2-phosphotransferase, EC 2.7.1.40
   Phosphoenolpyruvate + H+ + dGDP <=> Pyruvate + dGTP  (cytosol)
   Genes: cct:CC1_19230

51. GTP:pyruvate 2-O-phosphotransferase, EC 2.7.1.40
   GDP + Phosphoenolpyruvate + H+ <=> Pyruvate + GTP  (cytosol)
   Genes: cct:CC1_19230

52. dATP:pyruvate 2-O-phosphotransferase, EC 2.7.1.40
   Phosphoenolpyruvate + H+ + dADP <=> Pyruvate + dATP  (cytosol)
   Genes: cct:CC1_19230

53. 2'-Deoxyguanosine 5'-triphosphate diphosphohydrolase, EC 3.6.1.-, 3.6.1.19
   dGTP + H2O => dGMP + PPi + 2 H+  (cytosol)
   Genes: cct:CC1_14700 or ntr:B0W44_04475

54. 2'-Deoxyguanosine 5'-monophosphate phosphohydrolase, EC 3.1.3.5
   H2O + dGMP => Phosphate + Deoxyguanosine  (cytosol)
   Genes: gpa:GPA_27650 or cct:CC1_20030 or mdv:C5Q96_06450 or cct:CC1_31940 or csh:Closa_3590 or bpro:PMF13cell1_04066 or elm:ELI_2095 or bana:BARAN1_0251

55. 2'-Deoxyadenosine 5'-diphosphate:oxidized-thioredoxin, EC 1.17.4.1
   ADP + trdrd <=> dADP + H2O + trdox  (cytosol)
   Genes: ddl:Desdi_0256 or cab:CAB745 or sox:TM7x_00225 or saf:SULAZ_0115

56. Atp:Damp Phosphotransferase, EC 2.7.4.11, 2.7.4.3
   dAMP + ATP + H+ <=> ADP + dADP  (cytosol)
   Genes: cct:CC1_13850

57. 2'-Deoxyinosine-5'-triphosphate pyrophosphohydrolase, EC 3.6.1.-, 3.6.1.19
   dITP + H2O => dIMP + PPi + 2 H+  (cytosol)
   Genes: cct:CC1_14700 or ntr:B0W44_04475

58. XTP pyrophosphohydrolase, EC 3.6.1.-, 3.6.1.19, 3.6.1.66
   XTP + H2O => XMP + PPi + 2 H+  (cytosol)
   Genes: cct:CC1_14700 or ntr:B0W44_04475

59. GTP diphosphohydrolase (diphosphate-forming), EC 3.6.1.19, 3.6.1.8
   H2O + GTP => GMP + PPi + 2 H+  (cytosol)
   Genes: cct:CC1_14700 or ntr:B0W44_04475

60. Inosine 5'-triphosphate pyrophosphohydrolase, EC 3.6.1.-, 3.6.1.19, 3.6.1.8
   ITP + H2O => IMP + PPi + 2 H+  (cytosol)
   Genes: cct:CC1_14700 or ntr:B0W44_04475

61. Adenylokinase, EC 2.7.4.3
   ATP + AMP + H+ <=> 2 ADP  (cytosol)
   Genes: cct:CC1_13850

62. 3.6.4.9-RXN, EC 3.6.1.15, 3.6.1.3, 3.6.1.5
   H2O + ATP => ADP + Phosphate + H+  (cytosol)
   Genes: bfx:BC359_08535 or aaxa:NCTC10138_00241 or dvl:Dvul_0060 or cfm:BJL90_02685 or rob:CK5_00360 or aft:BBF96_01750 or hym:N008_21395 or saf:SULAZ_1426 or cct:CC1_00470

63. 5-carboxyamino-1-(5-phospho-D-ribosyl)imidazole carboxymutase, EC 5.4.99.18
   5'-Phosphoribosyl-4-carboxy-5-aminoimidazole => H+ + 5-phosphoribosyl-5-carboxyaminoimidazole  (cytosol)
   Genes: tce:A3L02_01420 or cct:CC1_29290

64. 5'-Nucleotidase, EC 3.1.3.5
   H2O + AMP => Phosphate + Adenosine  (cytosol)
   Genes: gpa:GPA_27650 or cct:CC1_20030 or mdv:C5Q96_06450 or cct:CC1_31940 or csh:Closa_3590 or bpro:PMF13cell1_04066 or elm:ELI_2095 or bana:BARAN1_0251

65. 2'-Deoxyadenosine 5'-monophosphate phosphohydrolase, EC 3.1.3.5
   H2O + dAMP => Phosphate + Deoxyadenosine  (cytosol)
   Genes: gpa:GPA_27650 or cct:CC1_20030 or mdv:C5Q96_06450 or cct:CC1_31940 or csh:Closa_3590 or bpro:PMF13cell1_04066 or elm:ELI_2095 or bana:BARAN1_0251

66. ATP:carbamate phosphotransferase, EC 2.7.2.2
   ADP + 2 H+ + Carbamoylphosphate => ATP + CO2 + NH3  (cytosol)
   Genes: cct:CC1_06260

67. Adp-Ribose Pyrophosphatase, EC 3.6.1.-, 3.6.1.13, 3.6.1.21
   ADPribose + H2O => AMP + 2 H+ + ribose-5-phosphate  (cytosol)
   Genes: acac:EYQ97_09895 or asac:ATHSA_1677

68. 1-(5'-Phosphoribosyl)-5-Amino-4-Imidazolecarboxamide:Pyrophosphate Phosphoribosyltransferase, EC 2.4.2.7
   5-Amino-4-imidazolecarboxyamide + PRPP => AICAR + PPi + H+  (cytosol)
   Genes: syf:Synpcc7942_2454 or cct:CC1_24780

69. APS:ATP adenylyltransferase, EC 2.7.7.53
   ATP + APS => Sulfate + H+ + AppppA  (cytosol)
   Genes: pfi:PFC_04760

70. Bis(5'-Nucleosyl)-Tetraphosphatase (Symmetrical), EC 3.6.1.41
   AppppA + H2O <=> 2 ADP  (cytosol)
   Genes: esu:EUS_18920 or coo:CCU_09870

71. P1,P4-Bis(5'-Adenosyl)-Tetraphosphate Adenylohydrolase, EC 3.6.1.17, 3.6.1.61
   H2O + AppppA <=> ATP + AMP + H+  (cytosol)
   Genes: dpd:Deipe_3189

72. ADP:ATP adenylyltransferase, EC 2.7.7.53
   ATP + ADP => Phosphate + H+ + AppppA  (cytosol)
   Genes: pfi:PFC_04760